Pathway: Nucleotide metabolism - Mycobacterium sp. KMS
KEGG pathway mkm01232
Organism: Mycobacterium sp. KMS (Prokaryotes > Bacteria > Actinomycetota > Mycobacterium)
The steps and any description are KEGG's general ones. This genome's genes are matched to them by orthology.
Class: Pathway map

[Deoxyribonucleotide biosynthesis, ADP/GDP/CDP/UDP => dATP/dGTP/dCTP/dUTP (module M00053, complete in this genome)]
1) ADP => dADP. dADP + Thioredoxin disulfide + H2O <=> Thioredoxin + ADP (R02017, EC 1.17.4.1). Catalysed by ribonucleoside-diphosphate reductase alpha chain: Mkms_1102, Mkms_1864; ribonucleoside-diphosphate reductase beta chain: Mkms_1875, Mkms_4280.
2) dADP <=> dATP. ATP + dADP <=> ADP + dATP (R01137, EC 2.7.4.6). Catalysed by nucleoside-diphosphate kinase: Mkms_3625.
3) New starting compound: GDP => dGDP. dGDP + Thioredoxin disulfide + H2O <=> GDP + Thioredoxin (R02019, EC 1.17.4.1). Catalysed by ribonucleoside-diphosphate reductase alpha chain: Mkms_1102, Mkms_1864; ribonucleoside-diphosphate reductase beta chain: Mkms_1875, Mkms_4280.
4) dGDP <=> dGTP. ATP + dGDP <=> ADP + dGTP (R01857, EC 2.7.4.6). Catalysed by nucleoside-diphosphate kinase: Mkms_3625.
5) New starting compound: CDP => dCDP. dCDP + Thioredoxin disulfide + H2O <=> Thioredoxin + CDP (R02024, EC 1.17.4.1). Catalysed by ribonucleoside-diphosphate reductase alpha chain: Mkms_1102, Mkms_1864; ribonucleoside-diphosphate reductase beta chain: Mkms_1875, Mkms_4280.
6) dCDP <=> dCTP. ATP + dCDP <=> ADP + dCTP (R02326, EC 2.7.4.6). Catalysed by nucleoside-diphosphate kinase: Mkms_3625.
7) New starting compound: UDP <=> dUDP. dUDP + Thioredoxin disulfide + H2O <=> Thioredoxin + UDP (R02018, EC 1.17.4.1). Catalysed by ribonucleoside-diphosphate reductase alpha chain: Mkms_1102, Mkms_1864; ribonucleoside-diphosphate reductase beta chain: Mkms_1875, Mkms_4280.
8) dUDP <=> dUTP. ATP + dUDP <=> ADP + dUTP (R02331, EC 2.7.4.6). Catalysed by nucleoside-diphosphate kinase: Mkms_3625.

[Pyrimidine deoxyribonucleotide biosynthesis, UDP => dTTP (module M00938, complete in this genome)]
1) UDP <=> dUDP. Reaction R02018 (Mkms_1102, Mkms_1864, Mkms_1875, Mkms_4280), as in step 7 of module M00053.
2) dUDP <=> dUTP. Reaction R02331 (Mkms_3625), as in step 8 of module M00053.
3) dUTP => dUMP. dUTP + H2O <=> dUMP + Diphosphate (R02100, EC 3.6.1.23). Catalysed by dUTP diphosphatase: Mkms_2237.
4) dUMP => dTMP. dUMP + 5,10-Methylenetetrahydrofolate <=> Dihydrofolate + dTMP (R02101, EC 2.1.1.45). Catalysed by thymidylate synthase: Mkms_2158. Alternatively: 5,10-Methylenetetrahydrofolate + dUMP + NADPH + H+ <=> Tetrahydrofolate + dTMP + NADP+ (R06613, EC 2.1.1.148). Catalysed by thymidylate synthase (FAD): Mkms_2161.
5) dTMP => dTDP. ATP + dTMP <=> ADP + dTDP (R02094, EC 2.7.4.9). Catalysed by dTMP kinase: Mkms_1364.
6) dTDP <=> dTTP. ATP + dTDP <=> ADP + dTTP (R02093, EC 2.7.4.6). Catalysed by nucleoside-diphosphate kinase: Mkms_3625.

[Guanine ribonucleotide biosynthesis, IMP => GDP,GTP (module M00050, complete in this genome)]
1) IMP => Xanthosine 5'-phosphate. IMP + NAD+ + H2O <=> Xanthosine 5'-phosphate + NADH + H+ (R01130, EC 1.1.1.205). Catalysed by IMP dehydrogenase: Mkms_1184, Mkms_1185.
2) Xanthosine 5'-phosphate => GMP. ATP + Xanthosine 5'-phosphate + Ammonia <=> AMP + Diphosphate + GMP (R01230, EC 6.3.5.2). Catalysed by GMP synthase (glutamine-hydrolysing): Mkms_1190. Alternatively: ATP + Xanthosine 5'-phosphate + L-Glutamine + H2O <=> AMP + Diphosphate + GMP + L-Glutamate (R01231, EC 6.3.5.2). Catalysed by GMP synthase (glutamine-hydrolysing): Mkms_1190.
3) GMP <=> GDP. ATP + GMP <=> ADP + GDP (R00332, EC 2.7.4.8). Catalysed by guanylate kinase: Mkms_2417.
4) GDP <=> GTP. ATP + GDP <=> ADP + GTP (R00330, EC 2.7.4.6). Catalysed by nucleoside-diphosphate kinase: Mkms_3625.

[Pyrimidine ribonucleotide biosynthesis, UMP => UDP/UTP,CDP/CTP (module M00052, complete in this genome)]
1) UMP <=> UDP. ATP + UMP <=> ADP + UDP (R00158, EC 2.7.4.22). Catalysed by uridylate kinase: Mkms_2049.
2) UDP <=> UTP. ATP + UDP <=> ADP + UTP (R00156, EC 2.7.4.6). Catalysed by nucleoside-diphosphate kinase: Mkms_3625.
3) UTP => CTP. ATP + UTP + Ammonia <=> ADP + Orthophosphate + CTP (R00571, EC 6.3.4.2). Catalysed by CTP synthase: Mkms_2988. Alternatively: ATP + UTP + L-Glutamine + H2O <=> ADP + Orthophosphate + CTP + L-Glutamate (R00573, EC 6.3.4.2). Catalysed by CTP synthase: Mkms_2988.
4) CTP <=> CDP. ATP + CDP <=> ADP + CTP (R00570, EC 2.7.4.6). Catalysed by nucleoside-diphosphate kinase: Mkms_3625.

[Adenine ribonucleotide degradation, AMP => Urate (module M00958, complete in this genome)]
1) AMP => IMP. Reaction R00181. No gene is listed for this step.
2) IMP => Inosine. IMP + H2O <=> Inosine + Orthophosphate (R01126, EC 3.1.3.5). Catalysed by 5'-nucleotidase: Mkms_2021.
3) From the substrate of step 1: AMP => Adenosine. AMP + H2O <=> Adenosine + Orthophosphate (R00183, EC 3.1.3.5). Catalysed by 5'-nucleotidase: Mkms_2021.
4) Adenosine => Inosine. Adenosine + H2O <=> Inosine + Ammonia (R01560, EC 3.5.4.4). Catalysed by adenosine deaminase: Mkms_1250; purine-nucleoside/S-methyl-5'-thioadenosine phosphorylase / adenosine deaminase: Mkms_3314.
5) Inosine <=> Hypoxanthine. Inosine + Orthophosphate <=> Hypoxanthine + alpha-D-Ribose 1-phosphate (R01863, EC 2.4.2.1). Catalysed by purine-nucleoside phosphorylase: Mkms_1261; purine-nucleoside/S-methyl-5'-thioadenosine phosphorylase / adenosine deaminase: Mkms_3314.
6) Hypoxanthine => Xanthine. Hypoxanthine + NAD+ + H2O <=> Xanthine + NADH + H+ (R01768, EC 1.17.1.4). Catalysed by xanthine dehydrogenase YagR molybdenum-binding subunit: Mkms_0447; xanthine dehydrogenase YagS FAD-binding subunit: Mkms_0448; xanthine dehydrogenase YagT iron-sulfur-binding subunit: Mkms_0449.
7) Xanthine => Urate. Xanthine + NAD+ + H2O <=> Urate + NADH + H+ (R02103, EC 1.17.1.4). Catalysed by xanthine dehydrogenase YagR molybdenum-binding subunit: Mkms_0447; xanthine dehydrogenase YagS FAD-binding subunit: Mkms_0448; xanthine dehydrogenase YagT iron-sulfur-binding subunit: Mkms_0449.

[Adenine ribonucleotide biosynthesis, IMP => ADP,ATP (module M00049, complete in this genome)]
1) IMP => N6-(1,2-Dicarboxyethyl)-AMP. GTP + IMP + L-Aspartate <=> GDP + Orthophosphate + N6-(1,2-Dicarboxyethyl)-AMP (R01135, EC 6.3.4.4). Catalysed by adenylosuccinate synthase: Mkms_0526.
2) N6-(1,2-Dicarboxyethyl)-AMP => AMP. N6-(1,2-Dicarboxyethyl)-AMP <=> Fumarate + AMP (R01083, EC 4.3.2.2). Catalysed by adenylosuccinate lyase: Mkms_4654.
3) AMP <=> ADP. ATP + AMP <=> 2 ADP (R00127, EC 2.7.4.3). Catalysed by adenylate kinase: Mkms_1063.
4) ADP <=> ATP. ATP + NDP <=> ADP + Nucleoside triphosphate (R00331, EC 2.7.4.6). Catalysed by nucleoside-diphosphate kinase: Mkms_3625.

[Guanine ribonucleotide degradation, GMP => Urate (module M00959, partly present)]
1) GMP => Guanosine. GMP + H2O <=> Guanosine + Orthophosphate (R01227, EC 3.1.3.5). Catalysed by 5'-nucleotidase: Mkms_2021.
2) Guanosine <=> Guanine. Guanosine + Orthophosphate <=> Guanine + alpha-D-Ribose 1-phosphate (R02147, EC 2.4.2.1). Catalysed by purine-nucleoside phosphorylase: Mkms_1261; purine-nucleoside/S-methyl-5'-thioadenosine phosphorylase / adenosine deaminase: Mkms_3314.
3) Guanine => Xanthine. Reaction R01676. No gene is listed for this step.
4) Xanthine => Urate. Reaction R02103 (Mkms_0447, Mkms_0448, Mkms_0449), as in step 7 of module M00958.

[Further reactions]
Adenine <=> AMP. AMP + Diphosphate <=> Adenine + 5-Phospho-alpha-D-ribose 1-diphosphate (R00190, EC 2.4.2.7). Catalysed by adenine phosphoribosyltransferase: Mkms_2326.
Hypoxanthine => IMP. IMP + Diphosphate <=> Hypoxanthine + 5-Phospho-alpha-D-ribose 1-diphosphate (R01132, EC 2.4.2.8). Catalysed by hypoxanthine phosphoribosyltransferase: Mkms_4861.
GMP => IMP. IMP + Ammonia + NADP+ <=> GMP + NADPH + H+ (R01134, EC 1.7.1.7). Catalysed by GMP reductase: Mkms_2857.
dGTP => Deoxyguanosine. dGTP + H2O <=> Deoxyguanosine + Triphosphate (R01856, EC 3.1.5.1). Catalysed by dGTPase: Mkms_3506.
dGMP => Deoxyguanosine. dGMP + H2O <=> Deoxyguanosine + Orthophosphate (R01968, EC 3.1.3.5). Catalysed by 5'-nucleotidase: Mkms_2021.
Deoxyguanosine <=> Guanine. Deoxyguanosine + Orthophosphate <=> Guanine + 2-Deoxy-D-ribose 1-phosphate (R01969, EC 2.4.2.1). Catalysed by purine-nucleoside phosphorylase: Mkms_1261.
Guanine => GMP. GMP + Diphosphate <=> Guanine + 5-Phospho-alpha-D-ribose 1-diphosphate (R01229, EC 2.4.2.8). Catalysed by hypoxanthine phosphoribosyltransferase: Mkms_4861.
dGMP <=> dGDP. ATP + dGMP <=> ADP + dGDP (R02090, EC 2.7.4.8). Catalysed by guanylate kinase: Mkms_2417.
Cytosine => Uracil. Cytosine + H2O <=> Uracil + Ammonia (R00974, EC 3.5.4.1). Catalysed by cytosine/creatinine deaminase: Mkms_3674.
Uracil => UMP. UMP + Diphosphate <=> Uracil + 5-Phospho-alpha-D-ribose 1-diphosphate (R00966, EC 2.4.2.9). Catalysed by uracil phosphoribosyltransferase: Mkms_1257, Mkms_5281; pyrimidine operon attenuation protein / uracil phosphoribosyltransferase: Mkms_2409.
UMP => Uridine. UMP + H2O <=> Uridine + Orthophosphate (R00963, EC 3.1.3.5). Catalysed by 5'-nucleotidase: Mkms_2021.
CMP => Cytidine. CMP + H2O <=> Cytidine + Orthophosphate (R00511, EC 3.1.3.5). Catalysed by 5'-nucleotidase: Mkms_2021.
CMP <=> CDP. ATP + CMP <=> ADP + CDP (R00512, EC 2.7.4.25). Catalysed by CMP/dCMP kinase: Mkms_2972.
Cytidine => Uridine. Cytidine + H2O <=> Uridine + Ammonia (R01878, EC 3.5.4.5). Catalysed by cytidine deaminase: Mkms_1248.
dUMP => dUDP. ATP + dUMP <=> ADP + dUDP (R02098, EC 2.7.4.9). Catalysed by dTMP kinase: Mkms_1364.
dUMP => Deoxyuridine. dUMP + H2O <=> Deoxyuridine + Orthophosphate (R02102, EC 3.1.3.5). Catalysed by 5'-nucleotidase: Mkms_2021.
dCMP => Deoxycytidine. dCMP + H2O <=> Deoxycytidine + Orthophosphate (R01664, EC 3.1.3.5). Catalysed by 5'-nucleotidase: Mkms_2021.
dCMP <=> dCDP. ATP + dCMP <=> ADP + dCDP (R01665, EC 2.7.4.25). Catalysed by CMP/dCMP kinase: Mkms_2972.
Deoxycytidine => Deoxyuridine. Deoxycytidine + H2O <=> Deoxyuridine + Ammonia (R02485, EC 3.5.4.5). Catalysed by cytidine deaminase: Mkms_1248.
dCTP => dUTP. dCTP + H2O <=> dUTP + Ammonia (R02325, EC 3.5.4.13). Catalysed by dCTP deaminase: Mkms_0440.
dTMP => Thymidine. dTMP + H2O <=> Thymidine + Orthophosphate (R01569, EC 3.1.3.5). Catalysed by 5'-nucleotidase: Mkms_2021.
Thymidine <=> Thymine. Thymidine + Orthophosphate <=> Thymine + 2-Deoxy-D-ribose 1-phosphate (R01570, EC 2.4.2.4). Catalysed by thymidine phosphorylase: Mkms_1249.
dTTP => dTMP. dTTP + H2O <=> dTMP + Diphosphate (R11323, EC 3.6.1.9, 3.6.1.-). Catalysed by nucleoside triphosphate diphosphatase: Mkms_4330; nucleoside triphosphate pyrophosphatase: Mkms_1309.
Inosine => Hypoxanthine. Inosine + H2O <=> Hypoxanthine + D-Ribose (R01770, EC 3.2.2.1). Catalysed by purine nucleosidase: Mkms_1195.
Adenosine <=> AMP. ATP + Adenosine <=> ADP + AMP (R00185, EC 2.7.1.20). Catalysed by adenosine kinase: Mkms_3362.
Adenosine => Adenine. Adenosine + H2O <=> Adenine + D-Ribose (R01245, EC 3.2.2.1). Catalysed by purine nucleosidase: Mkms_1195.
Adenosine <=> Adenine. Adenosine + Orthophosphate <=> Adenine + alpha-D-Ribose 1-phosphate (R01561, EC 2.4.2.1). Catalysed by purine-nucleoside phosphorylase: Mkms_1261; purine-nucleoside/S-methyl-5'-thioadenosine phosphorylase / adenosine deaminase: Mkms_3314.
Xanthine => Xanthosine 5'-phosphate. Xanthosine 5'-phosphate + Diphosphate <=> Xanthine + 5-Phospho-alpha-D-ribose 1-diphosphate (R02142, EC 2.4.2.8). Catalysed by hypoxanthine phosphoribosyltransferase: Mkms_4861.
Xanthosine 5'-phosphate => Xanthosine. Xanthosine 5'-phosphate + H2O <=> Xanthosine + Orthophosphate (R02719, EC 3.1.3.5). Catalysed by 5'-nucleotidase: Mkms_2021.
Xanthosine => Xanthine. Xanthosine + H2O <=> Xanthine + D-Ribose (R02143, EC 3.2.2.1). Catalysed by purine nucleosidase: Mkms_1195.
Xanthosine <=> Xanthine. Xanthosine + Orthophosphate <=> Xanthine + alpha-D-Ribose 1-phosphate (R02297, EC 2.4.2.1). Catalysed by purine-nucleoside phosphorylase: Mkms_1261.
ATP => AMP. ATP + H2O <=> AMP + Diphosphate (R00087, EC 3.6.1.9). Catalysed by nucleoside triphosphate diphosphatase: Mkms_4330.
GTP => GMP. GTP + H2O <=> GMP + Diphosphate (R00426, EC 3.6.1.9). Catalysed by nucleoside triphosphate diphosphatase: Mkms_4330.
UTP => UMP. UTP + H2O <=> UMP + Diphosphate (R00662, EC 3.6.1.9, 3.6.1.-). Catalysed by nucleoside triphosphate diphosphatase: Mkms_4330; nucleoside triphosphate pyrophosphatase: Mkms_1309.
CTP => CMP. CTP + H2O <=> CMP + Diphosphate (R00515, EC 3.6.1.9, 3.6.1.-). Catalysed by nucleoside triphosphate diphosphatase: Mkms_4330; nucleoside triphosphate pyrophosphatase: Mkms_1309.
Guanosine => Guanine. Guanosine + H2O <=> Guanine + D-Ribose (R01677, EC 3.2.2.1). Catalysed by purine nucleosidase: Mkms_1195.
XTP => Xanthosine 5'-phosphate. XTP + H2O <=> Xanthosine 5'-phosphate + Diphosphate (R02720, EC 3.6.1.66). Catalysed by XTP/dITP diphosphohydrolase: Mkms_3917.
dIDP <=> dITP. ATP + dIDP <=> ADP + dITP (R03530, EC 2.7.4.6). Catalysed by nucleoside-diphosphate kinase: Mkms_3625.
dITP => 2'-Deoxyinosine 5'-phosphate. dITP + H2O <=> 2'-Deoxyinosine 5'-phosphate + Diphosphate (R03531, EC 3.6.1.66). Catalysed by XTP/dITP diphosphohydrolase: Mkms_3917.
2'-Deoxyinosine 5'-phosphate => Deoxyinosine. 2'-Deoxyinosine 5'-phosphate + H2O <=> Deoxyinosine + Orthophosphate (R12958, EC 3.1.3.5). Catalysed by 5'-nucleotidase: Mkms_2021.
Deoxyinosine <=> Hypoxanthine. Deoxyinosine + Orthophosphate <=> Hypoxanthine + 2-Deoxy-D-ribose 1-phosphate (R02748, EC 2.4.2.1). Catalysed by purine-nucleoside phosphorylase: Mkms_1261.
IDP <=> ITP. ATP + IDP <=> ADP + ITP (R00722, EC 2.7.4.6). Catalysed by nucleoside-diphosphate kinase: Mkms_3625.
dAMP <=> dADP. ATP + dAMP <=> ADP + dADP (R01547, EC 2.7.4.3). Catalysed by adenylate kinase: Mkms_1063.
dAMP => Deoxyadenosine. dAMP + H2O <=> Deoxyadenosine + Orthophosphate (R02088, EC 3.1.3.5). Catalysed by 5'-nucleotidase: Mkms_2021.
Deoxyadenosine => Deoxyinosine. Deoxyadenosine + H2O <=> Deoxyinosine + Ammonia (R02556, EC 3.5.4.4). Catalysed by adenosine deaminase: Mkms_1250.
Deoxyadenosine <=> Adenine. Deoxyadenosine + Orthophosphate <=> Adenine + 2-Deoxy-D-ribose 1-phosphate (R02557, EC 2.4.2.1). Catalysed by purine-nucleoside phosphorylase: Mkms_1261.

[Modules complete in this genome]
Adenine ribonucleotide biosynthesis, IMP => ADP,ATP (M00049)
Guanine ribonucleotide biosynthesis, IMP => GDP,GTP (M00050)
Pyrimidine ribonucleotide biosynthesis, UMP => UDP/UTP,CDP/CTP (M00052)
Deoxyribonucleotide biosynthesis, ADP/GDP/CDP/UDP => dATP/dGTP/dCTP/dUTP (M00053)
Pyrimidine deoxyribonucleotide biosynthesis, UDP => dTTP (M00938)
Adenine ribonucleotide degradation, AMP => Urate (M00958)
